Reactions with no subsystem in an organism or community that the file does not name (part 367 of 453)
Subsystem of ATLASmodel_new (apachecolab/GEM-Generation-Pipeline), a genome-scale metabolic model of an organism or community that the file does not name. It holds 133845 reactions.

106867. R97244
   Tropomyosin + beta-D-Galactosyl-1,3-(N-acetyl-beta-D-glucosaminyl-1,6)-N-acetyl-D-galactosaminyl-R <=> 1,3-beta-D-Galactosyl-N-acetyl-D-glucosaminyl-R + [Protein]-3-O-(N-acetyl-D-glucosaminyl)-L-serine

106868. R97258
   Tropomyosin + N-Acetyl-beta-D-glucosaminyl-1,2-alpha-D-mannosyl-1,3-(R1)-beta-D-mannosyl-R2 <=> alpha-D-Mannosyl-1,3-(R1)-beta-D-mannosyl-R2 + [Protein]-3-O-(N-acetyl-D-glucosaminyl)-L-serine

106869. R97260
   Tropomyosin + N-Acetyl-D-galactosaminyl-(N-acetylneuraminyl)-D-galactosyl-D-glucosylceramide <=> GM3 + [Protein]-3-O-(N-acetyl-D-glucosaminyl)-L-serine

106870. R97261
   Tropomyosin + N-Acetyl-beta-D-glucosaminyl-1,3-beta-D-galactosyl-1,4-N-acetyl-D-glucosaminyl-R <=> beta-D-Galactosyl-(1->4)-beta-N-acetyl-D-glucosaminyl-R + [Protein]-3-O-(N-acetyl-D-glucosaminyl)-L-serine

106871. R97262
   Tropomyosin + N-Acetyl-beta-D-glucosaminyl-1,2-alpha-D-mannosyl-1,6-(N-acetyl-beta-D-glucosaminyl-1,2-alpha-D-mannosyl-1,3)-beta-D-mannosyl-R <=> alpha-D-Mannosyl-1,6-(N-acetyl-beta-D-glucosaminyl-1,2-alpha-D-mannosyl-1,3)-beta-D-mannosyl-R + [Protein]-3-O-(N-acetyl-D-glucosaminyl)-L-serine

106872. R97263
   Tropomyosin + N-Acetyl-D-glucosaminyl-1,3-beta-D-galactosyl-1,4-N-acetyl-beta-D-glucosaminyl-1,3-beta-D-galactosyl-1,4-beta-D-glucosylceramide <=> beta-D-Galactosyl-(1->4)-N-acetyl-beta-D-glucosaminyl-(1->3)-beta-D-galactosyl-(1->4)-beta-D-glucosyl-(1<->1)-ceramide + [Protein]-3-O-(N-acetyl-D-glucosaminyl)-L-serine

106873. R97264
   Tropomyosin + N-Acetyl-D-glucosaminyl-1,6-beta-D-galactosyl-1,4-N-acetyl-beta-D-glucosaminyl-1,3-beta-D-galactosyl-1,4-beta-D-glucosylceramide <=> beta-D-Galactosyl-(1->4)-N-acetyl-beta-D-glucosaminyl-(1->3)-beta-D-galactosyl-(1->4)-beta-D-glucosyl-(1<->1)-ceramide + [Protein]-3-O-(N-acetyl-D-glucosaminyl)-L-serine

106874. R97265
   Tropomyosin + N-Acetyl-beta-D-glucosaminyl-1,4-(N-acetyl-beta-D-glucosaminyl-1,2)-alpha-D-mannosyl-1,3-beta-D-mannosyl-R <=> N-Acetyl-beta-D-glucosaminyl-1,2-alpha-D-mannosyl-1,3-(R1)-beta-D-mannosyl-R2 + [Protein]-3-O-(N-acetyl-D-glucosaminyl)-L-serine

106875. R97266
   Tropomyosin + 6-(2-[N-Acetyl-beta-D-glucosaminyl]-alpha-D-mannosyl)-beta-D-mannosyl-R <=> 6-(alpha-D-Mannosyl)-beta-D-mannosyl-R + [Protein]-3-O-(N-acetyl-D-glucosaminyl)-L-serine

106876. R96056
   beta-D-Galactosyl-(1->4)-beta-N-acetyl-D-glucosaminyl-R + 6-(2-[N-Acetyl-beta-D-glucosaminyl]-alpha-D-mannosyl)-beta-D-mannosyl-R <=> N-Acetyl-beta-D-glucosaminyl-1,6-beta-D-galactosyl-1,4-N-acetyl-D-glucosaminyl-R + 6-(alpha-D-Mannosyl)-beta-D-mannosyl-R

106877. R105626
   N-Acetyl-beta-D-glucosaminyl-(1->3)-N-acetyl-D-galactosaminyl-R + 6-(2-[N-Acetyl-beta-D-glucosaminyl]-alpha-D-mannosyl)-beta-D-mannosyl-R <=> N-Acetyl-beta-D-glucosaminyl-(1->6)-[N-acetyl-beta-D-glucosaminyl-(1->3)]-N-acetyl-alpha-D-galactosaminyl-R + 6-(alpha-D-Mannosyl)-beta-D-mannosyl-R

106878. R110531
   Methylazoxymethanol + 6-(alpha-D-Mannosyl)-beta-D-mannosyl-R <=> beta-D-Galactoside + Cycasin

106879. R106798
   Cycasin + Indol-3-ylacetyl-myo-inositol L-arabinoside <=> Indole-3-acetyl-myo-inositol + Macrozamin

106880. R97472
   Prunasin + 5-O-(Indol-3-ylacetyl-myo-inositol) D-galactoside <=> Indole-3-acetyl-myo-inositol + Amygdalin

106881. R107117
   Sorbose + 5-O-(Indol-3-ylacetyl-myo-inositol) D-galactoside <=> Indole-3-acetyl-myo-inositol + Melibiulose

106882. R107039
   Sorbose + 13-beta-D-Glucosyloxydocosanoate <=> 13-Hydroxydocosanoic acid + Melibiulose

106883. R107045
   Sorbose + 1,3-beta-D-Galactosyl-N-acetyl-D-glucosaminyl-1,3-beta-D-galactosyl-1,4-D-glucosylceramide <=> N-Acetyl-beta-D-glucosaminyl-(1->3)-beta-D-galactosyl-(1->4)-beta-D-glucosyl-(1<->1)-ceramide + Melibiulose

106884. R107046
   Sorbose + D-Galactosyl-N-acetyl-D-galactosaminyl-(N-acetylneuraminyl)-D-galactosyl-D-glucosylceramide <=> N-Acetyl-D-galactosaminyl-(N-acetylneuraminyl)-D-galactosyl-D-glucosylceramide + Melibiulose

106885. R107054
   Sorbose + alpha-D-Mannosyl-1,6-(N-acetyl-beta-D-glucosaminyl-1,2-alpha-D-mannosyl-1,3)-beta-D-mannosyl-R <=> N-Acetyl-beta-D-glucosaminyl-1,2-alpha-D-mannosyl-1,3-(R1)-beta-D-mannosyl-R2 + Melibiulose

106886. R107056
   Sorbose + beta-D-Galactosyl-(1->4)-N-acetyl-beta-D-glucosaminyl-(1->3)-beta-D-galactosyl-(1->4)-beta-D-glucosyl-(1<->1)-ceramide <=> N-Acetyl-beta-D-glucosaminyl-(1->3)-beta-D-galactosyl-(1->4)-beta-D-glucosyl-(1<->1)-ceramide + Melibiulose

106887. R107061
   Sorbose + 6-alpha-Maltosylglucose <=> Isomaltose + Melibiulose

106888. R107068
   Sorbose + 3-alpha(S)-Strictosidine <=> Strictosidine aglycone + Melibiulose

106889. R107083
   Sorbose + D-Galactosyl-(1->4)-beta-D-glucosyl-R <=> beta-D-Galactoside + Melibiulose

106890. R107085
   Sorbose + GA1 <=> GA2 + Melibiulose

106891. R107086
   Sorbose + (-)-Menthyl O-beta-D-glucoside <=> (-)-Menthol + Melibiulose

106892. R107090
   Sorbose + Isolychnose <=> Raffinose + Melibiulose

106893. R107091
   Sorbose + Isolychnose <=> Melezitose + Melibiulose

106894. R107098
   Sorbose + beta-D-Glucosylpoly(ribitol phosphate) <=> Poly(ribitol phosphate) + Melibiulose

106895. R107099
   Sorbose + alpha-D-Glucosylpoly(glycerol phosphate) <=> (Glycerophosphate)n + Melibiulose

106896. R107103
   Sorbose + alpha-D-Mannosyl-1,3-(R1)-beta-D-mannosyl-R2 <=> beta-D-Galactoside + Melibiulose

106897. R107104
   Sorbose + alpha-D-Mannosylchitobiosyldiphosphodolichol <=> N,N'-Diacetylchitobiosyldiphosphodolichol + Melibiulose

106898. R107108
   Sorbose + 2-(alpha-D-Galactosyl)-sn-glycerol 3-phosphate <=> sn-Glycerol 3-phosphate + Melibiulose

106899. R107110
   Sorbose + 1,3-beta-D-Galactosyl-N-acetyl-D-glucosaminyl-R <=> N-Acetyl-beta-D-glucosaminide + Melibiulose

106900. R107115
   Sorbose + alpha-Galactosyl-(1-6)-alpha-galactosyl-(1-6)-alpha-galactosyl-(1-6)-alpha-galactosyl-(1-6)-alpha-glucosyl-(1-2)-beta-fructose <=> Verbascose + Melibiulose

106901. R107119
   Sorbose + 1-(beta-D-Galactosyl)-2-(2-hydroxyacyl)sphingosine <=> 2-(2-Hydroxyacyl)sphingosine + Melibiulose

106902. R107120
   Sorbose + alpha-D-Galactosyl-(1->4)-beta-D-galactosyl-(1->4)-beta-D-glucosyl-(1<->1)-ceramide <=> beta-D-Galactosyl-(1->4)-beta-D-glucosyl-(1<->1)-ceramide + Melibiulose

106903. R105401
   beta-D-Galactosyl-(1->4)-beta-D-glucosyl-(1<->1)-ceramide + alpha-N-Acetylneuraminyl-2,3-beta-D-galactosyl-1,4-N-acetyl-D-glucosaminyl-glycoprotein <=> beta-D-Galactosyl-(1->4)-beta-N-acetyl-D-glucosaminyl-R + alpha-N-Acetylneuraminyl-2,6-beta-galactosyl-1,4-beta-D-glucosylceramide

106904. R105402
   beta-D-Galactosyl-(1->4)-beta-D-glucosyl-(1<->1)-ceramide + D-Galactosyl-N-acetyl-D-galactosaminyl-(N-acetylneuraminyl)-D-galactosyl-D-glucosylceramide <=> alpha-N-Acetylneuraminyl-2,6-beta-galactosyl-1,4-beta-D-glucosylceramide + GA1

106905. R105403
   beta-D-Galactosyl-(1->4)-beta-D-glucosyl-(1<->1)-ceramide + alpha-N-Acetylneuraminyl-2,3-beta-D-galactose-1,3-(alpha-N-acetylneuraminyl-2,6)-N-acetyl-D-galactosaminyl-R <=> alpha-N-Acetylneuraminyl-2,6-beta-galactosyl-1,4-beta-D-glucosylceramide + alpha-N-Acetylneuraminyl-2,3-beta-D-galactosyl-1,3-N-acetyl-D-galactosaminyl-R

106906. R105404
   beta-D-Galactosyl-(1->4)-beta-D-glucosyl-(1<->1)-ceramide + N-Acetylneuraminyl-D-galactosyl-N-acetyl-D-galactosaminyl-(N-acetylneuraminyl)-D-galactosyl-D-glucosylceramide <=> alpha-N-Acetylneuraminyl-2,6-beta-galactosyl-1,4-beta-D-glucosylceramide + D-Galactosyl-N-acetyl-D-galactosaminyl-(N-acetylneuraminyl)-D-galactosyl-D-glucosylceramide

106907. R105405
   beta-D-Galactosyl-(1->4)-beta-D-glucosyl-(1<->1)-ceramide + alpha-N-Acetylneuraminyl-2,3-beta-D-galactosyl-1,4-N-acetyl-beta-D-glucosaminyl-1,3-beta-D-galactosyl-1,4-D-glucosylceramide <=> alpha-N-Acetylneuraminyl-2,6-beta-galactosyl-1,4-beta-D-glucosylceramide + beta-D-Galactosyl-(1->4)-N-acetyl-beta-D-glucosaminyl-(1->3)-beta-D-galactosyl-(1->4)-beta-D-glucosyl-(1<->1)-ceramide

106908. R105406
   beta-D-Galactosyl-(1->4)-beta-D-glucosyl-(1<->1)-ceramide + GD3 <=> GM3 + alpha-N-Acetylneuraminyl-2,6-beta-galactosyl-1,4-beta-D-glucosylceramide

106909. R96029
   beta-D-Galactosyl-(1->4)-beta-N-acetyl-D-glucosaminyl-R + GD3 <=> GM3 + alpha-N-Acetylneuraminyl-2,6-beta-D-galactosyl-1,4-N-acetyl-D-glucosaminyl-glycoprotein

106910. R96048
   beta-D-Galactosyl-(1->4)-beta-N-acetyl-D-glucosaminyl-R + N-Acetyl-D-galactosaminyl-(N-acetylneuraminyl)-D-galactosyl-D-glucosylceramide <=> GM3 + N-Acetyl-beta-D-glucosaminyl-1,6-beta-D-galactosyl-1,4-N-acetyl-D-glucosaminyl-R

106911. R97150
   Tropomyosin + D-Galactosyl-N-acetyl-D-galactosaminyl-(N-acetylneuraminyl)-D-galactosyl-D-glucosylceramide <=> GM3 + Peptide beta-D-galactosyl-(1->3)-N-acetyl-alpha-D-galactosaminyl-L-serine

106912. R105412
   GM3 <=> alpha-N-Acetylneuraminyl-2,6-beta-galactosyl-1,4-beta-D-glucosylceramide

106913. R105407
   beta-D-Galactosyl-(1->4)-beta-D-glucosyl-(1<->1)-ceramide + GD2 <=> alpha-N-Acetylneuraminyl-2,6-beta-galactosyl-1,4-beta-D-glucosylceramide + N-Acetyl-D-galactosaminyl-(N-acetylneuraminyl)-D-galactosyl-D-glucosylceramide

106914. R105408
   beta-D-Galactosyl-(1->4)-beta-D-glucosyl-(1<->1)-ceramide + GT1a <=> alpha-N-Acetylneuraminyl-2,6-beta-galactosyl-1,4-beta-D-glucosylceramide + N-Acetylneuraminyl-D-galactosyl-N-acetyl-D-galactosaminyl-(N-acetylneuraminyl)-D-galactosyl-D-glucosylceramide

106915. R105409
   beta-D-Galactosyl-(1->4)-beta-D-glucosyl-(1<->1)-ceramide + GQ1 <=> alpha-N-Acetylneuraminyl-2,6-beta-galactosyl-1,4-beta-D-glucosylceramide + GT1a

106916. R105410
   beta-D-Galactosyl-(1->4)-beta-D-glucosyl-(1<->1)-ceramide + GQ1 <=> alpha-N-Acetylneuraminyl-2,6-beta-galactosyl-1,4-beta-D-glucosylceramide + GT1b

106917. R105411
   beta-D-Galactosyl-(1->4)-beta-D-glucosyl-(1<->1)-ceramide + alpha-N-Acetylneuraminyl-2,3-beta-D-galactosyl-R <=> beta-D-Galactoside + alpha-N-Acetylneuraminyl-2,6-beta-galactosyl-1,4-beta-D-glucosylceramide

106918. R105413
   beta-D-Galactosyl-(1->4)-beta-D-glucosyl-(1<->1)-ceramide + 1,2-Diacyl-3-[3-(alpha-D-N-acetylneuraminyl)-beta-D-galactosyl]-sn-glycerol <=> 1,2-Diacyl-3-beta-D-galactosyl-sn-glycerol + alpha-N-Acetylneuraminyl-2,6-beta-galactosyl-1,4-beta-D-glucosylceramide

106919. R96044
   beta-D-Galactosyl-(1->4)-beta-N-acetyl-D-glucosaminyl-R + 1,2-Diacyl-3-[3-(alpha-D-N-acetylneuraminyl)-beta-D-galactosyl]-sn-glycerol <=> 1,2-Diacyl-3-beta-D-galactosyl-sn-glycerol + alpha-N-Acetylneuraminyl-2,6-beta-D-galactosyl-1,4-N-acetyl-D-glucosaminyl-glycoprotein

106920. R96896
   Sphinganine + Digalactosyl-diacylglycerol <=> 1,2-Diacyl-3-beta-D-galactosyl-sn-glycerol + D-Glucosyldihydrosphingosine

106921. R96905
   Sphinganine + alpha-Kojibiosyldiacylglycerol <=> 1,2-Diacyl-3-beta-D-galactosyl-sn-glycerol + D-Glucosyldihydrosphingosine

106922. R97281
   Tropomyosin + Digalactosyl-diacylglycerol <=> O-D-Mannosylprotein + 1,2-Diacyl-3-beta-D-galactosyl-sn-glycerol

106923. R97252
   Tropomyosin + beta-D-Galactosyl-beta-1,4-N-acetyl-D-glucosaminylglycopeptide <=> Glycopeptide + O-D-Mannosylprotein

106924. R97255
   Tropomyosin + alpha-D-Galactosyl-1,3-beta-D-galactosyl-1,4-N-acetyl-D-glucosamine <=> N-Acetyllactosamine + O-D-Mannosylprotein

106925. R97256
   Tropomyosin + alpha-D-Galactosyl-1,3-beta-D-galactosyl-1,4-N-acetyl-D-glucosaminyl-R <=> beta-D-Galactosyl-(1->4)-beta-N-acetyl-D-glucosaminyl-R + O-D-Mannosylprotein

106926. R97257
   Tropomyosin + alpha-D-Galactosyl-(1,3)-[alpha-L-fucosyl-(1,2)]-D-galactoside <=> O-D-Mannosylprotein + alpha-L-Fucosyl-1,2-beta-D-galactoside

106927. R97270
   Tropomyosin + Gal-alpha1->3(Fuc-alpha1->2)Gal-beta1->3GlcNAc-beta1->3LacCer <=> O-D-Mannosylprotein + Fuc-alpha1->2Gal-beta1->3GlcNAc-beta1->3Gal-beta1->4Glc-beta1-1'Cer

106928. R97273
   Tropomyosin + alpha-D-Mannosyl-beta-D-mannosyl-diacetylchitobiosyldiphosphodolichol <=> O-D-Mannosylprotein + alpha-D-Mannosylchitobiosyldiphosphodolichol

106929. R97278
   Tropomyosin + Umbelliferose <=> Sucrose + O-D-Mannosylprotein

106930. R97279
   Tropomyosin + Verbascose <=> Stachyose + O-D-Mannosylprotein

106931. R95838
   alpha,alpha'-Trehalose 6-phosphate + Stachyose <=> D-Glucose 6-phosphate + Verbascose

106932. R90933
   Raffinose + alpha-Galactosyl-(1-6)-alpha-galactosyl-(1-6)-alpha-galactosyl-(1-6)-alpha-galactosyl-(1-6)-alpha-glucosyl-(1-2)-beta-fructose <=> Lychnose + Verbascose

106933. R90870
   Raffinose + Cellotetraose <=> Polysaccharide + Lychnose

106934. R92515
   Choline phosphate + alpha-D-Galactosyl-(1->4)-beta-D-galactosyl-(1->4)-beta-D-glucosyl-(1<->1)-ceramide <=> Polysaccharide + Sphingomyelin

106935. R97440
   Prunasin + Cellotetraose <=> Polysaccharide + Amygdalin

106936. R99011
   Polyprenyl phosphate + Cellotetraose <=> Polysaccharide + Polyprenylphosphate-glucose

106937. R98985
   Polyprenyl phosphate + Stachyose <=> Raffinose + Polyprenylphosphate-glucose

106938. R98996
   Polyprenyl phosphate + O-D-Mannosylprotein <=> Tropomyosin + Polyprenylphosphate-glucose

106939. R99004
   Polyprenyl phosphate + Glucosylated DNA <=> DNA + Polyprenylphosphate-glucose

106940. R99015
   Polyprenyl phosphate + Palatinose <=> D-Fructose + Polyprenylphosphate-glucose

106941. R99016
   Polyprenyl phosphate + Psychosine <=> Sphingosine + Polyprenylphosphate-glucose

106942. R99035
   Polyprenyl phosphate + alpha-D-Mannosyl-1,6-(N-acetyl-beta-D-glucosaminyl-1,2-alpha-D-mannosyl-1,3)-beta-D-mannosyl-R <=> Polyprenylphosphate-glucose + N-Acetyl-beta-D-glucosaminyl-1,2-alpha-D-mannosyl-1,3-(R1)-beta-D-mannosyl-R2

106943. R99062
   Polyprenyl phosphate + 6F-alpha-D-Galactosylsucrose <=> Sucrose + Polyprenylphosphate-glucose

106944. R99065
   Polyprenyl phosphate + D-Glucosyldihydrosphingosine <=> Sphinganine + Polyprenylphosphate-glucose

106945. R99072
   Polyprenyl phosphate + Isolychnose <=> Polyprenylphosphate-glucose + Melezitose

106946. R99089
   Polyprenyl phosphate + alpha-Galactosyl-(1-6)-alpha-galactosyl-(1-6)-alpha-galactosyl-(1-6)-alpha-galactosyl-(1-6)-alpha-glucosyl-(1-2)-beta-fructose <=> Polyprenylphosphate-glucose + Verbascose

106947. R99091
   Polyprenyl phosphate + alpha-D-Galactosyl-(1,1')-sn-glycerol 3-phosphate <=> sn-Glycerol 3-phosphate + Polyprenylphosphate-glucose

106948. R99093
   Polyprenyl phosphate + 1-(beta-D-Galactosyl)-2-(2-hydroxyacyl)sphingosine <=> Polyprenylphosphate-glucose + 2-(2-Hydroxyacyl)sphingosine

106949. R99096
   Polyprenyl phosphate + 1,6-alpha-D-Mannosyl-1,6-alpha-D-mannosyloligosaccharide <=> Polyprenylphosphate-glucose + 1,6-alpha-D-Mannosyloligosaccharide

106950. R99099
   Polyprenyl phosphate + Melibiitol <=> Mannitol + Polyprenylphosphate-glucose

106951. R99110
   Polyprenyl phosphate + Verbascose <=> Stachyose + Polyprenylphosphate-glucose

106952. R96894
   Sphinganine + Verbascose <=> Stachyose + D-Glucosyldihydrosphingosine

106953. R97487
   Prunasin + Verbascose <=> Stachyose + Amygdalin

106954. R99420
   alpha,alpha-Trehalose + Stachyose <=> D-Glucose + Verbascose

106955. R97359
   dTDP-glucose + Tricalcium phosphate <=> Orthophosphate + D-Glucose + dTTP

106956. R97429
   Prunasin + alpha,alpha-Trehalose <=> D-Glucose + Amygdalin

106957. R97508
   Prunasin + Sophorose <=> D-Glucose + Amygdalin

106958. R97647
   L-Histidinol + alpha-D-Glucose 3-phosphate <=> D-Glucose + L-Histidinol phosphate

106959. R97805
   L-Rhamnulose + alpha-D-Glucose 3-phosphate <=> D-Glucose + L-Fuculose 1-phosphate

106960. R98557
   O-Phospho-L-serine + 2-Acyl-3-O-(beta-D-galactosyl)-sn-glycerol <=> D-Glucose + 2-Acyl-sn-glycero-3-phosphoserine

106961. R99059
   Polyprenyl phosphate + alpha-D-Glucose 3-phosphate <=> D-Glucose + Geranyl diphosphate

106962. R99340
   Thiamin monophosphate + alpha-D-Glucose 3-phosphate <=> D-Glucose + Thiamin diphosphate

106963. R99415
   alpha,alpha-Trehalose + 26-Deglucoprotodioscin <=> D-Glucose + Protodioscin

106964. R99416
   alpha,alpha-Trehalose + Cyanidin 3-O-(beta-D-xylosyl-(1->2)-beta-D-galactoside) <=> D-Glucose + Cyanidin 3-O-(6''-glucosyl-2''-xylosylgalactoside)

106965. R99418
   alpha,alpha-Trehalose + 26-Desgluco-avenacoside B <=> D-Glucose + Avenacoside B

106966. R99424
   alpha,alpha-Trehalose + Linamarin <=> D-Glucose + Linustatin

106967. R99428
   alpha,alpha-Trehalose + 1,2-Diacyl-3-beta-D-galactosyl-sn-glycerol <=> D-Glucose + Digalactosyl-diacylglycerol

106968. R99429
   alpha,alpha-Trehalose + 2-(2-Hydroxyacyl)sphingosine <=> D-Glucose + 1-(beta-D-Galactosyl)-2-(2-hydroxyacyl)sphingosine

106969. R99430
   alpha,alpha-Trehalose + 6F-alpha-D-Galactosylsucrose <=> D-Glucose + Sesamose

106970. R99432
   alpha,alpha-Trehalose + N-Acetyl-beta-D-glucosaminyl-1,2-alpha-D-mannosyl-1,3-(R1)-beta-D-mannosyl-R2 <=> D-Glucose + alpha-D-Mannosyl-1,6-(N-acetyl-beta-D-glucosaminyl-1,2-alpha-D-mannosyl-1,3)-beta-D-mannosyl-R

106971. R99433
   alpha,alpha-Trehalose + Verbascose <=> D-Glucose + alpha-Galactosyl-(1-6)-alpha-galactosyl-(1-6)-alpha-galactosyl-(1-6)-alpha-galactosyl-(1-6)-alpha-glucosyl-(1-2)-beta-fructose

106972. R99434
   alpha,alpha-Trehalose + 4-Hydroxyphenylethanol <=> D-Glucose + Salidroside

106973. R99435
   alpha,alpha-Trehalose + Sarsasapogenin 3-O-4G-rhamnosylsophoroside <=> D-Glucose + Parillin

106974. R99436
   alpha,alpha-Trehalose + Melezitose <=> D-Glucose + Isolychnose

106975. R90914
   Isolychnose <=> Lychnose

106976. R90873
   Raffinose + Palatinose <=> D-Fructose + Lychnose

106977. R90876
   Raffinose + Maltohexaose <=> Cellopentaose + Lychnose

106978. R97444
   Prunasin + Maltohexaose <=> Cellopentaose + Amygdalin

106979. R107469
   Nigerose + Maltohexaose <=> Galactogen + Cellopentaose

106980. R107467
   Nigerose + Cellotetraose <=> Polysaccharide + Galactogen

106981. R107470
   Nigerose + Glucomannan longer by one mannose unit <=> Galactogen + Glucomannan

106982. R107471
   Nigerose + 13-beta-D-Glucosyloxydocosanoate <=> Galactogen + 13-Hydroxydocosanoic acid

106983. R107474
   Nigerose + tRNA(Asp)-O-5''-beta-D-mannosylqueuosine <=> Galactogen + tRNA(Asp)-queuosine

106984. R107475
   Nigerose + 1,3-beta-D-Galactosyl-N-acetyl-D-glucosaminyl-1,3-beta-D-galactosyl-1,4-D-glucosylceramide <=> Galactogen + N-Acetyl-beta-D-glucosaminyl-(1->3)-beta-D-galactosyl-(1->4)-beta-D-glucosyl-(1<->1)-ceramide

106985. R107476
   Nigerose + D-Galactosyl-N-acetyl-D-galactosaminyl-(N-acetylneuraminyl)-D-galactosyl-D-glucosylceramide <=> Galactogen + N-Acetyl-D-galactosaminyl-(N-acetylneuraminyl)-D-galactosyl-D-glucosylceramide

106986. R107478
   Nigerose + alpha-D-Mannosyl-1,6-(N-acetyl-beta-D-glucosaminyl-1,2-alpha-D-mannosyl-1,3)-beta-D-mannosyl-R <=> Galactogen + N-Acetyl-beta-D-glucosaminyl-1,2-alpha-D-mannosyl-1,3-(R1)-beta-D-mannosyl-R2

106987. R107479
   Nigerose + beta-D-Galactosyl-(1->4)-N-acetyl-beta-D-glucosaminyl-(1->3)-beta-D-galactosyl-(1->4)-beta-D-glucosyl-(1<->1)-ceramide <=> Galactogen + N-Acetyl-beta-D-glucosaminyl-(1->3)-beta-D-galactosyl-(1->4)-beta-D-glucosyl-(1<->1)-ceramide

106988. R107480
   Nigerose + 6-alpha-Maltosylglucose <=> Isomaltose + Galactogen

106989. R107481
   Nigerose + 3-alpha(S)-Strictosidine <=> Galactogen + Strictosidine aglycone

106990. R107482
   Nigerose + D-Galactosyl-(1->4)-beta-D-glucosyl-R <=> beta-D-Galactoside + Galactogen

106991. R107483
   Nigerose + GA1 <=> Galactogen + GA2

106992. R107484
   Nigerose + (-)-Menthyl O-beta-D-glucoside <=> (-)-Menthol + Galactogen

106993. R107485
   Nigerose + Isolychnose <=> Raffinose + Galactogen

106994. R107486
   Nigerose + Isolychnose <=> Galactogen + Melezitose

106995. R107489
   Nigerose + beta-D-Glucosylpoly(ribitol phosphate) <=> Poly(ribitol phosphate) + Galactogen

106996. R107490
   Nigerose + alpha-D-Glucosylpoly(glycerol phosphate) <=> Galactogen + (Glycerophosphate)n

106997. R107491
   Nigerose + alpha-D-Mannosyl-1,3-(R1)-beta-D-mannosyl-R2 <=> beta-D-Galactoside + Galactogen

106998. R107492
   Nigerose + alpha-D-Mannosylchitobiosyldiphosphodolichol <=> Galactogen + N,N'-Diacetylchitobiosyldiphosphodolichol

106999. R107493
   Nigerose + 2-(alpha-D-Galactosyl)-sn-glycerol 3-phosphate <=> sn-Glycerol 3-phosphate + Galactogen

107000. R107494
   Nigerose + 1,3-beta-D-Galactosyl-N-acetyl-D-glucosaminyl-R <=> Galactogen + N-Acetyl-beta-D-glucosaminide

107001. R107495
   Nigerose + alpha-Galactosyl-(1-6)-alpha-galactosyl-(1-6)-alpha-galactosyl-(1-6)-alpha-galactosyl-(1-6)-alpha-glucosyl-(1-2)-beta-fructose <=> Galactogen + Verbascose

107002. R107496
   Nigerose + 5-O-(Indol-3-ylacetyl-myo-inositol) D-galactoside <=> Galactogen + Indole-3-acetyl-myo-inositol

107003. R107497
   Nigerose + 1-(beta-D-Galactosyl)-2-(2-hydroxyacyl)sphingosine <=> Galactogen + 2-(2-Hydroxyacyl)sphingosine

107004. R107498
   Nigerose + alpha-D-Galactosyl-(1->4)-beta-D-galactosyl-(1->4)-beta-D-glucosyl-(1<->1)-ceramide <=> beta-D-Galactosyl-(1->4)-beta-D-glucosyl-(1<->1)-ceramide + Galactogen

107005. R105414
   beta-D-Galactosyl-(1->4)-beta-D-glucosyl-(1<->1)-ceramide + N-Acetyl-D-galactosaminyl-(N-acetylneuraminyl)-D-galactosyl-D-glucosylceramide <=> alpha-N-Acetylneuraminyl-2,6-beta-galactosyl-1,4-beta-D-glucosylceramide + GA2

107006. R105415
   beta-D-Galactosyl-(1->4)-beta-D-glucosyl-(1<->1)-ceramide + alpha-N-Acetylneuraminyl-2,3-beta-D-galactosyl-1,3-N-acetyl-D-galactosaminyl-R <=> 1,3-beta-D-Galactosyl-N-acetyl-D-glucosaminyl-R + alpha-N-Acetylneuraminyl-2,6-beta-galactosyl-1,4-beta-D-glucosylceramide

107007. R97470
   Prunasin + 1,3-beta-D-Galactosyl-N-acetyl-D-glucosaminyl-R <=> N-Acetyl-beta-D-glucosaminide + Amygdalin

107008. R105577
   2 N-Acetyl-beta-D-glucosaminyl-(1->3)-N-acetyl-D-galactosaminyl-R <=> N-Acetyl-beta-D-glucosaminide + N-Acetyl-beta-D-glucosaminyl-(1->6)-[N-acetyl-beta-D-glucosaminyl-(1->3)]-N-acetyl-alpha-D-galactosaminyl-R

107009. R105578
   N-Acetyl-beta-D-glucosaminyl-(1->3)-N-acetyl-D-galactosaminyl-R + beta-D-Galactosyl-(1->4)-N-acetyl-beta-D-glucosaminyl-(1->3)-beta-D-galactosyl-(1->4)-beta-D-glucosyl-(1<->1)-ceramide <=> N-Acetyl-beta-D-glucosaminide + N-Acetyl-D-glucosaminyl-1,6-beta-D-galactosyl-1,4-N-acetyl-beta-D-glucosaminyl-1,3-beta-D-galactosyl-1,4-beta-D-glucosylceramide

107010. R105579
   N-Acetyl-beta-D-glucosaminyl-(1->3)-N-acetyl-D-galactosaminyl-R + 1,3-beta-D-Galactosyl-N-acetyl-D-glucosaminyl-R <=> N-Acetyl-beta-D-glucosaminide + beta-D-Galactosyl-1,3-(N-acetyl-beta-D-glucosaminyl-1,6)-N-acetyl-D-galactosaminyl-R

107011. R105580
   N-Acetyl-beta-D-glucosaminyl-(1->3)-N-acetyl-D-galactosaminyl-R + Tricalcium phosphate <=> Orthophosphate + N-Acetyl-beta-D-glucosaminide + N-Acetyl-D-glucosamine 1-phosphate

107012. R105581
   N-Acetyl-beta-D-glucosaminyl-(1->3)-N-acetyl-D-galactosaminyl-R + alpha-D-Galactosyl-(1->4)-beta-D-galactosyl-(1->4)-beta-D-glucosyl-(1<->1)-ceramide <=> N-Acetyl-beta-D-glucosaminide + Globotetraosylceramide

107013. R105582
   N-Acetyl-beta-D-glucosaminyl-(1->3)-N-acetyl-D-galactosaminyl-R + 6-(2-[N-Acetyl-beta-D-glucosaminyl]-alpha-D-mannosyl)-beta-D-mannosyl-R <=> N-Acetyl-beta-D-glucosaminide + 6-(2,6-Bis[N-acetyl-beta-D-glucosaminyl]-alpha-D-mannosyl)-beta-D-mannosyl-R

107014. R107906
   Linamarin + 1,3-beta-D-Galactosyl-N-acetyl-D-glucosaminyl-R <=> N-Acetyl-beta-D-glucosaminide + Linustatin

107015. R108063
   Stachyose + 1,3-beta-D-Galactosyl-N-acetyl-D-glucosaminyl-R <=> N-Acetyl-beta-D-glucosaminide + Verbascose

107016. R108497
   Galactogen + 1,3-beta-D-Galactosyl-N-acetyl-D-glucosaminyl-R <=> N-Acetyl-beta-D-glucosaminide + (1->6)-beta-D-Galactosylgalactogen

107017. R109665
   Dihydrozeatin + 1,3-beta-D-Galactosyl-N-acetyl-D-glucosaminyl-R <=> N-Acetyl-beta-D-glucosaminide + Dihydrozeatin-O-glucoside

107018. R109616
   Dihydrozeatin + Soyasaponin III <=> Dihydrozeatin-O-glucoside + Soyasapogenol B 3-O-D-glucuronide

107019. R109617
   Dihydrozeatin + beta-D-Gentiobiosyl crocetin <=> Dihydrozeatin-O-glucoside + beta-D-Glucosyl crocetin

107020. R109618
   Dihydrozeatin + beta-D-Galactosyl-(1->4)-L-rhamnose <=> L-Rhamnose + Dihydrozeatin-O-glucoside

107021. R109619
   Dihydrozeatin + D-Man-alpha-(1->3)-D-Glc-beta-(1->4)-D-Glc-alpha-1-diphospho-ditrans,octacis-undecaprenol <=> Dihydrozeatin-O-glucoside + D-Glc-beta-(1->4)-Glc-alpha-1-diphospho-ditrans,octacis-undecaprenol

107022. R109620
   Dihydrozeatin + 2-O-[2-O-(alpha-D-Mannopyranosyl)-alpha-D-glucopyranosyl]-3-phospho-D-glycerate <=> 2-(alpha-D-Mannosyl)-3-phosphoglycerate + Dihydrozeatin-O-glucoside

107023. R109621
   Dihydrozeatin + D-Glc-beta-(1->4)-Glc-alpha-1-diphospho-ditrans,octacis-undecaprenol <=> alpha-D-Galactosyl-diphosphoundecaprenol + Dihydrozeatin-O-glucoside

107024. R109622
   Dihydrozeatin + D-Man-beta-(1->4)-GlcA-beta-(1->2)-D-Man-alpha-(1->3)-D-Glc-beta-(1->4)-D-Glc-alpha-1-diphospho-ditrans,octacis-undecaprenol <=> Dihydrozeatin-O-glucoside + D-GlcA-beta-(1->2)-D-Man-alpha-(1->3)-D-Glc-beta-(1->4)-D-Glc-alpha-1-diphospho-ditrans,octacis-undecaprenol

107025. R109623
   Dihydrozeatin + Convalloside <=> Convallatoxin + Dihydrozeatin-O-glucoside

107026. R109625
   Dihydrozeatin + 2'-Deamino-2'-hydroxyparomamine <=> 2-Deoxystreptamine + Dihydrozeatin-O-glucoside

107027. R109626
   Dihydrozeatin + 3-O-alpha-D-Glucopyranosyl-L-rhamnopyranose <=> L-Rhamnose + Dihydrozeatin-O-glucoside

107028. R109628
   Dihydrozeatin + 3-O-(alpha-D-Mannosyl)-L-threonyl-[protein] <=> Myosin heavy chain + Dihydrozeatin-O-glucoside

107029. R109629
   Dihydrozeatin + Ginsenoside Rd <=> Dihydrozeatin-O-glucoside + Ginsenoside F2

107030. R109631
   Dihydrozeatin + beta-D-Gal-(1->3)-alpha-D-GalNAc-(1->3)-alpha-D-GalNAc-diphospho-ditrans,octacis-undecaprenol <=> Dihydrozeatin-O-glucoside + alpha-D-GalNAc-(1->3)-alpha-D-GalNAc-diphospho-ditrans,octacis-undecaprenol

107031. R109632
   Dihydrozeatin + alpha-D-Gal-(1->3)-(alpha-L-Fuc-(1->2))-beta-D-Gal-(1->3)-alpha-D-GalNAc-(1->3)-alpha-D-GalNAc-diphospho-ditrans,octacis-undecaprenol <=> Dihydrozeatin-O-glucoside + alpha-L-Fuc-(1->2)-beta-D-Gal-(1->3)-alpha-D-GalNAc-(1->3)-alpha-D-GalNAc-diphospho-ditrans,octacis-undecaprenol

107032. R109633
   Dihydrozeatin + Gypenoside XVII <=> Dihydrozeatin-O-glucoside + Ginsenoside F2

107033. R109634
   Dihydrozeatin + Ginsenoside Rb1 <=> Dihydrozeatin-O-glucoside + Gypenoside XVII

107034. R109635
   Dihydrozeatin + Ginsenoside Rb1 <=> Dihydrozeatin-O-glucoside + Ginsenoside Rd

107035. R109636
   Dihydrozeatin + Galactosyl-1-alkyl-2-acylglycerol <=> 1-Alkyl-2-acylglycerol + Dihydrozeatin-O-glucoside

107036. R109637
   Dihydrozeatin + Cellobionate <=> D-Gluconic acid + Dihydrozeatin-O-glucoside

107037. R109638
   Dihydrozeatin + 2-Acyl-3-O-(beta-D-galactosyl)-sn-glycerol <=> 2-Acylglycerol + Dihydrozeatin-O-glucoside

107038. R109639
   Dihydrozeatin + Glucosylated DNA <=> DNA + Dihydrozeatin-O-glucoside

107039. R109640
   Dihydrozeatin + Thevetin A <=> Dihydrozeatin-O-glucoside + Boivinide A

107040. R109641
   Dihydrozeatin + Raucaffricine <=> Vomilenine + Dihydrozeatin-O-glucoside

107041. R109642
   Dihydrozeatin + Glucomannan longer by one mannose unit <=> Glucomannan + Dihydrozeatin-O-glucoside

107042. R109643
   Dihydrozeatin + 13-beta-D-Glucosyloxydocosanoate <=> 13-Hydroxydocosanoic acid + Dihydrozeatin-O-glucoside

107043. R109644
   Dihydrozeatin + D-Mannosyl-L-rhamnosyl-D-galactose-1-diphospholipid <=> Dihydrozeatin-O-glucoside + alpha-L-Rhamnosyl-(1->3)-alpha-D-galactosyl-diphosphoundecaprenol

107044. R109646
   Dihydrozeatin + tRNA(Asp)-O-5''-beta-D-mannosylqueuosine <=> tRNA(Asp)-queuosine + Dihydrozeatin-O-glucoside

107045. R109647
   Dihydrozeatin + 1,3-beta-D-Galactosyl-N-acetyl-D-glucosaminyl-1,3-beta-D-galactosyl-1,4-D-glucosylceramide <=> N-Acetyl-beta-D-glucosaminyl-(1->3)-beta-D-galactosyl-(1->4)-beta-D-glucosyl-(1<->1)-ceramide + Dihydrozeatin-O-glucoside

107046. R109648
   Dihydrozeatin + D-Galactosyl-N-acetyl-D-galactosaminyl-(N-acetylneuraminyl)-D-galactosyl-D-glucosylceramide <=> N-Acetyl-D-galactosaminyl-(N-acetylneuraminyl)-D-galactosyl-D-glucosylceramide + Dihydrozeatin-O-glucoside

107047. R109649
   Dihydrozeatin + alpha-D-Mannosyl-1,6-(N-acetyl-beta-D-glucosaminyl-1,2-alpha-D-mannosyl-1,3)-beta-D-mannosyl-R <=> N-Acetyl-beta-D-glucosaminyl-1,2-alpha-D-mannosyl-1,3-(R1)-beta-D-mannosyl-R2 + Dihydrozeatin-O-glucoside

107048. R109650
   Dihydrozeatin + beta-D-Galactosyl-(1->4)-N-acetyl-beta-D-glucosaminyl-(1->3)-beta-D-galactosyl-(1->4)-beta-D-glucosyl-(1<->1)-ceramide <=> N-Acetyl-beta-D-glucosaminyl-(1->3)-beta-D-galactosyl-(1->4)-beta-D-glucosyl-(1<->1)-ceramide + Dihydrozeatin-O-glucoside

107049. R109651
   Dihydrozeatin + 6-alpha-Maltosylglucose <=> Isomaltose + Dihydrozeatin-O-glucoside

107050. R109652
   Dihydrozeatin + 3-alpha(S)-Strictosidine <=> Strictosidine aglycone + Dihydrozeatin-O-glucoside

107051. R109653
   Dihydrozeatin + D-Galactosyl-(1->4)-beta-D-glucosyl-R <=> beta-D-Galactoside + Dihydrozeatin-O-glucoside

107052. R109654
   Dihydrozeatin + GA1 <=> GA2 + Dihydrozeatin-O-glucoside

107053. R109655
   Dihydrozeatin + (-)-Menthyl O-beta-D-glucoside <=> (-)-Menthol + Dihydrozeatin-O-glucoside

107054. R109656
   Dihydrozeatin + Isolychnose <=> Raffinose + Dihydrozeatin-O-glucoside

107055. R109657
   Dihydrozeatin + Isolychnose <=> Melezitose + Dihydrozeatin-O-glucoside

107056. R109659
   Dihydrozeatin + Isovitexin 2''-O-beta-D-glucoside <=> Isovitexin + Dihydrozeatin-O-glucoside

107057. R109660
   Dihydrozeatin + beta-D-Glucosylpoly(ribitol phosphate) <=> Poly(ribitol phosphate) + Dihydrozeatin-O-glucoside

107058. R109661
   Dihydrozeatin + alpha-D-Glucosylpoly(glycerol phosphate) <=> (Glycerophosphate)n + Dihydrozeatin-O-glucoside

107059. R109662
   Dihydrozeatin + alpha-D-Mannosyl-1,3-(R1)-beta-D-mannosyl-R2 <=> beta-D-Galactoside + Dihydrozeatin-O-glucoside

107060. R109663
   Dihydrozeatin + alpha-D-Mannosylchitobiosyldiphosphodolichol <=> N,N'-Diacetylchitobiosyldiphosphodolichol + Dihydrozeatin-O-glucoside

107061. R109664
   Dihydrozeatin + 2-(alpha-D-Galactosyl)-sn-glycerol 3-phosphate <=> sn-Glycerol 3-phosphate + Dihydrozeatin-O-glucoside

107062. R109666
   Dihydrozeatin + alpha-Galactosyl-(1-6)-alpha-galactosyl-(1-6)-alpha-galactosyl-(1-6)-alpha-galactosyl-(1-6)-alpha-glucosyl-(1-2)-beta-fructose <=> Verbascose + Dihydrozeatin-O-glucoside

107063. R109667
   Dihydrozeatin + 5-O-(Indol-3-ylacetyl-myo-inositol) D-galactoside <=> Indole-3-acetyl-myo-inositol + Dihydrozeatin-O-glucoside

107064. R109668
   Dihydrozeatin + 1-(beta-D-Galactosyl)-2-(2-hydroxyacyl)sphingosine <=> 2-(2-Hydroxyacyl)sphingosine + Dihydrozeatin-O-glucoside

107065. R109669
   Dihydrozeatin + alpha-D-Galactosyl-(1->4)-beta-D-galactosyl-(1->4)-beta-D-glucosyl-(1<->1)-ceramide <=> beta-D-Galactosyl-(1->4)-beta-D-glucosyl-(1<->1)-ceramide + Dihydrozeatin-O-glucoside

107066. R105416
   beta-D-Galactosyl-(1->4)-beta-D-glucosyl-(1<->1)-ceramide + alpha-N-Acetylneuraminyl-2,8-alpha-N-acetylneuraminyl-2,3-beta-D-galactosyl-R <=> alpha-N-Acetylneuraminyl-2,3-beta-D-galactosyl-R + alpha-N-Acetylneuraminyl-2,6-beta-galactosyl-1,4-beta-D-glucosylceramide

107067. R93477
   N-Acetyllactosamine + alpha-N-Acetylneuraminyl-2,3-beta-D-galactosyl-R <=> beta-D-Galactoside + alpha-N-Acetylneuraminyl-2,6-beta-D-galactosyl-1,4-N-acetyl-beta-D-glucosamine

107068. R93470
   N-Acetyllactosamine + N-Acetylneuraminyl-D-galactosyl-N-acetyl-D-galactosaminyl-(N-acetylneuraminyl)-D-galactosyl-D-glucosylceramide <=> alpha-N-Acetylneuraminyl-2,6-beta-D-galactosyl-1,4-N-acetyl-beta-D-glucosamine + D-Galactosyl-N-acetyl-D-galactosaminyl-(N-acetylneuraminyl)-D-galactosyl-D-glucosylceramide

107069. R93471
   N-Acetyllactosamine + alpha-N-Acetylneuraminyl-2,3-beta-D-galactosyl-1,4-N-acetyl-beta-D-glucosaminyl-1,3-beta-D-galactosyl-1,4-D-glucosylceramide <=> alpha-N-Acetylneuraminyl-2,6-beta-D-galactosyl-1,4-N-acetyl-beta-D-glucosamine + beta-D-Galactosyl-(1->4)-N-acetyl-beta-D-glucosaminyl-(1->3)-beta-D-galactosyl-(1->4)-beta-D-glucosyl-(1<->1)-ceramide

107070. R93474
   N-Acetyllactosamine + GT1a <=> alpha-N-Acetylneuraminyl-2,6-beta-D-galactosyl-1,4-N-acetyl-beta-D-glucosamine + N-Acetylneuraminyl-D-galactosyl-N-acetyl-D-galactosaminyl-(N-acetylneuraminyl)-D-galactosyl-D-glucosylceramide

107071. R93475
   N-Acetyllactosamine + GQ1 <=> alpha-N-Acetylneuraminyl-2,6-beta-D-galactosyl-1,4-N-acetyl-beta-D-glucosamine + GT1a

107072. R93476
   N-Acetyllactosamine + GQ1 <=> alpha-N-Acetylneuraminyl-2,6-beta-D-galactosyl-1,4-N-acetyl-beta-D-glucosamine + GT1b

107073. R93483
   N-Acetyllactosamine + alpha-N-Acetylneuraminyl-2,8-alpha-N-acetylneuraminyl-2,3-beta-D-galactosyl-R <=> alpha-N-Acetylneuraminyl-2,3-beta-D-galactosyl-R + alpha-N-Acetylneuraminyl-2,6-beta-D-galactosyl-1,4-N-acetyl-beta-D-glucosamine

107074. R96039
   beta-D-Galactosyl-(1->4)-beta-N-acetyl-D-glucosaminyl-R + alpha-N-Acetylneuraminyl-2,3-beta-D-galactosyl-R <=> beta-D-Galactoside + alpha-N-Acetylneuraminyl-2,6-beta-D-galactosyl-1,4-N-acetyl-D-glucosaminyl-glycoprotein

107075. R92765
   beta-D-Galactoside + Pelargonidin 3-O-beta-D-sambubioside <=> 6-O-(beta-D-Xylopyranosyl)-beta-D-glucopyranoside + Pelargonidin 3-O-glucoside

107076. R92766
   beta-D-Galactoside + Delphinidin 3-O-beta-D-sambubioside <=> 6-O-(beta-D-Xylopyranosyl)-beta-D-glucopyranoside + Delphinidin 3-O-glucoside

107077. R92767
   beta-D-Galactoside + Pelargonidin 5-O-beta-D-glucoside 3-O-beta-D-sambubioside <=> Pelargonin + 6-O-(beta-D-Xylopyranosyl)-beta-D-glucopyranoside

107078. R43744
   GDP + Pelargonin <=> GDP-mannose + Pelargonidin 3-O-glucoside

107079. R43426
   GDP-mannose + Scutellarein <=> GDP + Plantaginin

107080. R128553
   H2O + Plantaginin <=> D-Glucose + Scutellarein

107081. R99437
   alpha,alpha-Trehalose + Lotaustralin <=> D-Glucose + Neolinustatin

107082. R99438
   alpha,alpha-Trehalose + Geniposide <=> D-Glucose + Genipin 1-beta-gentiobioside

107083. R107406
   Nigerose + Geniposide <=> D-Glucose + Genipin 1-beta-gentiobioside

107084. R107834
   Linamarin + Genipin 1-beta-gentiobioside <=> Linustatin + Geniposide

107085. R95867
   alpha,alpha'-Trehalose 6-phosphate + Linamarin <=> D-Glucose 6-phosphate + Linustatin

107086. R96918
   Sphinganine + Linustatin <=> Linamarin + D-Glucosyldihydrosphingosine

107087. R97311
   Tropomyosin + Linustatin <=> Linamarin + O-D-Mannosylprotein

107088. R97509
   Prunasin + Linustatin <=> Linamarin + Amygdalin

107089. R99125
   Polyprenyl phosphate + Linustatin <=> Linamarin + Polyprenylphosphate-glucose

107090. R107165
   Sorbose + Linustatin <=> Linamarin + Melibiulose

107091. R107391
   Nigerose + Linamarin <=> D-Glucose + Linustatin

107092. R99439
   alpha,alpha-Trehalose + Verbascoside <=> D-Glucose + Echinacoside

107093. R99440
   alpha,alpha-Trehalose + Patrinoside <=> D-Glucose + Kanokoside D

107094. R98185
   Galactomannan + Patrinoside <=> Isomaltose + Kanokoside D

107095. R107408
   Nigerose + Patrinoside <=> D-Glucose + Kanokoside D

107096. R107828
   Linamarin + Kanokoside D <=> Linustatin + Patrinoside

107097. R107528
   Nigerose + Linustatin <=> Linamarin + Galactogen

107098. R107822
   Linamarin + k-Strophanthin-beta <=> Linustatin + Cymarin

107099. R107823
   Linamarin + Pelargonidin 3-O-sophoroside <=> Linustatin + Pelargonidin 3-O-glucoside

107100. R107824
   Linamarin + Cyanidin 3-O-sophoroside <=> Linustatin + Chrysanthemin

107101. R107825
   Linamarin + Delphinidin 3-O-sophoroside <=> Linustatin + Delphinidin 3-O-glucoside

107102. R107829
   Linamarin + Timosaponin A-III <=> Linustatin + Asparagoside A

107103. R107830
   Linamarin + Akeboside Std <=> Linustatin + Hederagenin 3-O-arabinoside

107104. R107831
   Linamarin + Multinoside A <=> Quercitrin + Linustatin

107105. R107988
   Stachyose + Multinoside A <=> Quercitrin + Verbascose

107106. R108424
   Galactogen + Multinoside A <=> Quercitrin + (1->6)-beta-D-Galactosylgalactogen

107107. R110163
   2-Acylglycerol + Multinoside A <=> Quercitrin + 2-Acyl-3-O-(beta-D-galactosyl)-sn-glycerol

107108. R110541
   Methylazoxymethanol + Multinoside A <=> Cycasin + Quercitrin

107109. R106799
   Cycasin + Pradimicin A <=> Pradimicin B + Macrozamin

107110. R93010
   beta-D-Galactoside + Pradimicin A <=> Pradimicin B + 6-O-(beta-D-Xylopyranosyl)-beta-D-glucopyranoside

107111. R129014
   H2O + Pradimicin A <=> D-Xylose + Pradimicin B

107112. R106877
   Salicin + alpha-D-Xylose 1-phosphate <=> D-Xylose + Salicin 6-phosphate

107113. R107076
   Sorbose + alpha-D-Xylose 1-phosphate <=> D-Xylose + Sorbose 1-phosphate

107114. R107299
   Geraniol + alpha-D-Xylose 1-phosphate <=> D-Xylose + Polyprenyl phosphate

107115. R107633
   Viomycin + alpha-D-Xylose 1-phosphate <=> D-Xylose + O-Phosphoviomycin

107116. R107764
   Galactose + alpha-D-Xylose 1-phosphate <=> D-Xylose + Aldohexose 6-phosphate

107117. R108186
   Threonate + alpha-D-Xylose 1-phosphate <=> D-Xylose + 4-Phospho-D-erythronate

107118. R108242
   Vicianose + Tricalcium phosphate <=> Orthophosphate + D-Glucose 6-phosphate + D-Xylose

107119. R108244
   Xylobiose + Ginsenoside Rg3 <=> D-Xylose + Chikusetsusaponin III

107120. R110170
   2-Acylglycerol + Chikusetsusaponin III <=> 2-Acyl-3-O-(beta-D-galactosyl)-sn-glycerol + Chikusetsusaponin Ia

107121. R110547
   Methylazoxymethanol + Chikusetsusaponin III <=> Cycasin + Chikusetsusaponin Ia

107122. R106800
   Cycasin + Pradimicin C <=> Dexylosylpradimicin C + Macrozamin

107123. R93011
   beta-D-Galactoside + Pradimicin C <=> Dexylosylpradimicin C + 6-O-(beta-D-Xylopyranosyl)-beta-D-glucopyranoside

107124. R129015
   H2O + Pradimicin C <=> D-Xylose + Dexylosylpradimicin C

107125. R108246
   Xylobiose + Tricalcium phosphate <=> Orthophosphate + D-Xylose + alpha-D-Xylose 1-phosphate

107126. R108247
   Xylobiose + Proacacipetalin <=> D-Xylose + Proacaciberin

107127. R108248
   Xylobiose + Anthemis glycoside B <=> D-Xylose + Anthemis glycoside A

107128. R108249
   Xylobiose + Paeonoside <=> D-Xylose + Paeonolide

107129. R108320
   Destomysin + alpha-D-Xylose 1-phosphate <=> D-Xylose + 7''-O-Phosphohygromycin

107130. R108622
   Nebularine + alpha-D-Xylose 1-phosphate <=> D-Xylose + Purine mononucleotide

107131. R108759
   Ribostamycin + alpha-D-Xylose 1-phosphate <=> D-Xylose + 5''-Phosphoribostamycin

107132. R104553
   4-Amino-5-hydroxymethyl-2-methylpyrimidine + 5''-Phosphoribostamycin <=> Ribostamycin + 4-Amino-2-methyl-5-phosphomethylpyrimidine